Rectum.out.p_ctg.gfa.seq.fa.len.circular.fa.058 (ParkinsonLab/ChickenGIT_modeling): 4-oxopentanoate degradation
Organism: an organism or community that the file does not name
10 reactions and 1 gene.

reaction | equation | compartment | EC | gene rule | PMID
Butanoate:CoA ligase (AMP-forming) | ATP + CoA + Butyrate => PPi + H+ + AMP + Butyryl-CoA | cytosol | 6.2.1.3 | - | -
(3R)-3-Hydroxyacyl-CoA:NADP+ oxidoreductase | NADP + (R)-3-Hydroxyacyl-CoA <=> H+ + NADPH + 3-Oxoacyl-CoA | cytosol | 1.1.1.36 | Rectum_out_p_ctg_gfa_seq_fa_len_circular_1053901_1053161 | -
3_Hydroxybutyryl_CoA_reductase | NAD + M_3_Hydroxybutyryl_CoA <=> 2 H+ + NADH + Acetoacetyl-CoA | cytosol | 1.1.1.36 | Rectum_out_p_ctg_gfa_seq_fa_len_circular_1053901_1053161 | -
(R)-3-Hydroxybutanoyl-CoA:NADP+ oxidoreductase | H+ + NADPH + Acetoacetyl-CoA => NADP + (R)-3-Hydroxybutanoyl-CoA | cytosol | 1.1.1.36 | Rectum_out_p_ctg_gfa_seq_fa_len_circular_1053901_1053161 | -
(S)-3-Hydroxybutanoyl-CoA:NADP+ oxidoreductase | 2 H+ + NADPH + Acetoacetyl-CoA => NADP + 3-Hydroxybutanoyl-CoA | cytosol | 1.1.1.36 | Rectum_out_p_ctg_gfa_seq_fa_len_circular_1053901_1053161 | -
(3R)-3-Hydroxyacyl-CoA:NADP+ oxidoreductase | H+ + NADPH + 3-Oxodecanoyl-CoA <=> NADP + (R)-Hydroxydecanoyl-CoA | cytosol | 1.1.1.36 | Rectum_out_p_ctg_gfa_seq_fa_len_circular_1053901_1053161 | -
(R)-Hydroxyacyl-CoA:NADP oxidoreductase | H+ + NADPH + 3-Oxododecanoyl-CoA <=> NADP + (R)-3-Hydroxydodecanoyl-CoA | cytosol | 1.1.1.36 | Rectum_out_p_ctg_gfa_seq_fa_len_circular_1053901_1053161 | -
(3R)-3-Hydroxyacyl-CoA:NADP+ oxidoreductase | H+ + NADPH + 3-Oxotetradecanoyl-CoA <=> NADP + (R)-3-hydroxytetradecanoyl-coa | cytosol | 1.1.1.36 | Rectum_out_p_ctg_gfa_seq_fa_len_circular_1053901_1053161 | -
(3R)-3-Hydroxyacyl-CoA:NADP+ oxidoreductase | H+ + NADPH + 3-Oxohexanoyl-CoA <=> NADP + (R)-Hydroxyhexanoyl-CoA | cytosol | 1.1.1.36 | Rectum_out_p_ctg_gfa_seq_fa_len_circular_1053901_1053161 | -
(3R)-3-Hydroxyacyl-CoA:NADP+ oxidoreductase | H+ + NADPH + 3-Oxooctanoyl-CoA <=> NADP + (R)-Hydroxyoctanoyl-CoA | cytosol | 1.1.1.36 | Rectum_out_p_ctg_gfa_seq_fa_len_circular_1053901_1053161 | -